Path2Models BMID000000142001: Aminoacyl-tRNA biosynthesis
Organism: Vulcanisaeta moutnovskia (strain 768-28)
25 reactions and 44 genes.
The model assigns no subsystems; reactions are grouped by the KEGG pathway of their KEGG reaction, so a group may be only a fragment of its pathway. Arrows are two-way because the pipeline did not curate directions.

reaction | equation | compartment | EC | gene rule | PMID
L-Cysteine:tRNA(Cys) ligase (AMP-forming) | H(+) + ATP + L-cysteine zwitterion + tRNA(Cys) <-> diphosphate(3-) + AMP + L-cysteinyl-tRNA(Cys) | intracellular | 6.1.1.16 | cysS [VMUT_1266] or MetaCyc_GHEG_1294_MONOMER | -
L-glutamate:tRNA(Glu) ligase (AMP-forming) | ATP + L-glutamate + tRNA(Glu) <-> diphosphate(3-) + AMP + L-glutamyl-tRNA(Glu) | intracellular | 6.1.1.17, 6.1.1.24 | VMUT_RS04010 [VMUT_0776] or MetaCyc_GHEG_793_MONOMER | -
Glu-tRNA(Gln):L-glutamine amido-ligase(ADP-forming) | H2O + ATP + L-glutamine zwitterion + L-glutamyl-tRNA(Glu) <-> 2 H(+) + ADP + L-glutamate + Gln-tRNA(Gln) + phosphate | intracellular | 6.3.5.7 | gatE [VMUT_0650] or gatD [VMUT_0820] or MetaCyc_GHEG_665_MONOMER or MetaCyc_GHEG_837_MONOMER | -
L-Glutamine:tRNA(Gln) ligase (AMP-forming) | H(+) + diphosphate(3-) + AMP + Gln-tRNA(Gln) <-> ATP + L-glutamine zwitterion + tRNA(Gln) | intracellular | 6.1.1.18 | - | -
Asp-tRNA(Asn):L-glutamine amido-ligase (ADP-forming) | H2O + ATP + L-glutamine zwitterion + L-aspartyl-tRNA(Asn) <-> 2 H(+) + ADP + L-glutamate + Asn-tRNA(Asn) + phosphate | intracellular | 6.3.5.6 | MetaCyc_GHEG_665_MONOMER or MetaCyc_GHEG_837_MONOMER | -
L-Asparagine:tRNA(Asn) ligase (AMP-forming) | H(+) + diphosphate(3-) + AMP + Asn-tRNA(Asn) <-> L-asparagine zwitterion + ATP + tRNA(Asn) | intracellular | 6.1.1.22 | asnS [VMUT_0136] or VMUT_RS09440 [VMUT_1831] or MetaCyc_GHEG_138_MONOMER | -
L-Aspartate:tRNAAsp ligase (AMP-forming) | ATP + L-aspartate(1-) + tRNA(Asn) <-> diphosphate(3-) + AMP + L-aspartyl-tRNA(Asn) | intracellular | 6.1.1.-, 6.1.1.23 | MetaCyc_GHEG_629_MONOMER | -
L-Aspartate:tRNA(Asp) ligase (AMP-forming) | ATP + L-aspartate(1-) + tRNA(Asp) <-> diphosphate(3-) + AMP + L-aspartyl-tRNA(Asn) | intracellular | 6.1.1.12, 6.1.1.23 | aspS [VMUT_0615] or MetaCyc_GHEG_629_MONOMER | -
L-Isoleucine:tRNA(Ile) ligase (AMP-forming) | H(+) + diphosphate(3-) + AMP + L-isoleucyl-tRNA(Ile) <-> L-isoleucine zwitterion + ATP + tRNA(Ile) | intracellular | 6.1.1.5 | ileS [VMUT_2113] or MetaCyc_GHEG_2152_MONOMER | -
L-Histidine:tRNA(His) ligase (AMP-forming) | H(+) + diphosphate(3-) + AMP + L-histidyl-tRNA(His) <-> L-histidine zwitterion + ATP + tRNA(His) | intracellular | 6.1.1.21 | hisS [VMUT_1225] or MetaCyc_GHEG_1252_MONOMER | -
L-Phenylalanine:tRNA(Ala) ligase (AMP-forming) | H(+) + diphosphate(3-) + AMP + L-phenylalanyl-tRNA(Phe) <-> ATP + tRNA(Phe) + L-phenylalanine | intracellular | 6.1.1.20 | pheT [VMUT_0372] or pheS [VMUT_0381] or MetaCyc_GHEG_382_MONOMER or MetaCyc_GHEG_391_MONOMER | -
L-Arginine:tRNA(Arg) ligase (AMP-forming) | 2 H(+) + diphosphate(3-) + AMP + Arg-tRNA(Arg) <-> ATP + L-argininium(1+) + tRNA(Arg) | intracellular | 6.1.1.19 | VMUT_RS10630 [VMUT_2056] or MetaCyc_GHEG_2095_MONOMER | -
glycine:tRNA(Gly) ligase (AMP-forming) | H(+) + diphosphate(3-) + AMP + glycyl-tRNA(Gly) <-> glycine + ATP + tRNA(Gly) | intracellular | 6.1.1.14 | glyS [VMUT_0344] or MetaCyc_GHEG_353_MONOMER | -
L-Serine:tRNA(Ser) ligase (AMP-forming) | H(+) + diphosphate(3-) + AMP + L-seryl-tRNA(Ser) <-> ATP + L-serine + tRNA(Ser) | intracellular | 6.1.1.11 | serS [VMUT_0396] or MetaCyc_GHEG_406_MONOMER | -
L-serine:tRNASec ligase (AMP-forming) | H(+) + ATP + L-serine + tRNA(Sec) <-> diphosphate(3-) + AMP + L-seryl-tRNA(Sec) | intracellular | 6.1.1.11 | serS [VMUT_0396] or MetaCyc_GHEG_406_MONOMER | -
L-Methionine:tRNAMet ligase (AMP-forming) | H(+) + diphosphate(3-) + AMP + Met-tRNA(Met) <-> ATP + L-methionine zwitterion + tRNA(Met) | intracellular | 6.1.1.10 | metG [VMUT_0305] or MetaCyc_GHEG_312_MONOMER | -
L-Valine:tRNAVal ligase (AMP-forming) | H(+) + diphosphate(3-) + AMP + L-valyl-tRNA(Val) <-> L-valine zwitterion + ATP + tRNA(Val) | intracellular | 6.1.1.9 | VMUT_RS04830 [VMUT_0935] | -
L-Alanine:tRNA(Ala) ligase (AMP-forming) | H(+) + diphosphate(3-) + AMP + Ala-tRNA(Ala) <-> ATP + L-alanine zwitterion + tRNA(Ala) | intracellular | 6.1.1.7 | alaS [VMUT_0903] or MetaCyc_GHEG_923_MONOMER | -
L-Lysine:tRNALys ligase (AMP-forming) | H(+) + ATP + L-lysinium(1+) + MNXM95609 <-> diphosphate(3-) + AMP + L-lysyl-tRNA(Lys) | intracellular | 6.1.1.6 | lysS [VMUT_0414] or MetaCyc_GHEG_425_MONOMER | -
L-Leucine:tRNA(Leu) ligase (AMP-forming) | H(+) + diphosphate(3-) + AMP + Leu-tRNA(Leu) <-> L-leucine zwitterion + ATP + tRNA(Leu) | intracellular | 6.1.1.4 | leuS [VMUT_1561] or MetaCyc_GHEG_1593_MONOMER | -
L-Threonine:tRNA(Thr) ligase (AMP-forming) | H(+) + diphosphate(3-) + AMP + L-threonyl-tRNA(Thr) <-> L-threonine zwitterion + ATP + tRNA(Thr) | intracellular | 6.1.1.3 | VMUT_RS09230 [VMUT_1788] or MetaCyc_GHEG_1825_MONOMER | -
L-Tryptophan -tRNA(Trp) ligase (AMP-forming) | H(+) + diphosphate(3-) + AMP + L-tryptophyl-tRNA(Trp) <-> ATP + tRNA(Trp) + L-tryptophan zwitterion | intracellular | 6.1.1.2 | VMUT_RS12030 [VMUT_2324] or MetaCyc_GHEG_2370_MONOMER | -
L-Tyrosine:tRNA(Tyr) ligase (AMP-forming) | H(+) + diphosphate(3-) + AMP + L-tyrosyl-tRNA(Tyr) <-> ATP + L-tyrosine zwitterion + tRNA(Tyr) | intracellular | 6.1.1.1 | VMUT_RS01010 [VMUT_0192] or MetaCyc_GHEG_196_MONOMER | -
L-proline:tRNA(Pro) ligase (AMP-forming) | H(+) + diphosphate(3-) + AMP + L-prolyl-tRNA(Pro) <-> L-proline + ATP + tRNA(Pro) | intracellular | 6.1.1.15 | proS [VMUT_1848] or MetaCyc_GHEG_1885_MONOMER | -
L-Glutamate:tRNA(Gln) ligase (AMP-forming) | H(+) + ATP + tRNA(Gln) + L-glutamate <-> diphosphate(3-) + AMP + L-glutamyl-tRNA(Glu) | intracellular | 6.1.1.24 | - | -